Cardiolipin Biosynthesis CL(13:0/i-13:0/17:0/i-19:0) (PW198762)

Organism: Homo sapiens
Category: Metabolic

Summary:
Cardiolipin (CL) is an important component of the inner mitochondrial membrane where it constitutes about 20% of the total lipid composition. It is essential for the optimal function of numerous enzymes that are involved in mitochondrial energy metabolism (Wikipedia). Cardiolipin biosynthesis occurs mainly in the mitochondria, but there also exists an alternative synthesis route for CDP-diacylglycerol that takes place in the endoplasmic reticulum. This second route may supplement this pathway. All membrane-localized enzymes are coloured dark green in the image. First, dihydroxyacetone phosphate (or glycerone phosphate) from glycolysis is used by the cytosolic enzyme glycerol-3-phosphate dehydrogenase [NAD(+)] to synthesize sn-glycerol 3-phosphate. Second, the mitochondrial outer membrane enzyme glycerol-3-phosphate acyltransferase esterifies an acyl-group to the sn-1 position of sn-glycerol 3-phosphate to form 1-acyl-sn-glycerol 3-phosphate (lysophosphatidic acid or LPA). Third, the enzyme 1-acyl-sn-glycerol-3-phosphate acyltransferase converts LPA into phosphatidic acid (PA or 1,2-diacyl-sn-glycerol 3-phosphate) by esterifying an acyl-group to the sn-2 position of the glycerol backbone. PA is then transferred to the inner mitochondrial membrane to continue cardiolipin synthesis. Fourth, magnesium-dependent phosphatidate cytidylyltransferase catalyzes the conversion of PA into CDP-diacylglycerol. Fifth, CDP-diacylglycerol--glycerol-3-phosphate 3-phosphatidyltransferase synthesizes phosphatidylglycerophosphate (PGP). Sixth, phosphatidylglycerophosphatase and protein-tyrosine phosphatase dephosphorylates PGP to form phosphatidylglycerol (PG). Last, cardiolipin synthase catalyzes the synthesis of cardiolipin by transferring a phosphatidyl group from a second CDP-diacylglycerol to PG. It requires a divalent metal cation cofactor.

References:
PMID 16678169, PMID 21173190, PMID 22409430, PMID 18238778, PMID 16460752